# De Novo Triacylglycerol Biosynthesis TG(a-21:0/15:0/i-21:0) (SMP0038007, PW038911)

Organism: Homo sapiens
Category: Metabolic

## Reactions
1. NADH + Dihydroxyacetone phosphate + Hydrogen Ion => NAD + Glycerol 3-phosphate; catalysed by Glycerol-3-phosphate dehydrogenase [NAD(+)], cytoplasmic (GPD1)
2. Anteisoheneicosanoyl-CoA + Glycerol 3-phosphate => Coenzyme A + LPA(a-21:0/0:0); catalysed by Glycerol-3-phosphate acyltransferase 1, mitochondrial (GPAM)
3. Pentadecanoyl-CoA + LPA(a-21:0/0:0) => Coenzyme A + PA(a-21:0/15:0); catalysed by 1-acyl-sn-glycerol-3-phosphate acyltransferase alpha (AGPAT1)
4. Water + PA(a-21:0/15:0) => DG(a-21:0/15:0/0:0) + Phosphate; catalysed by Phosphatidate phosphatase LPIN1 (LPIN1)
5. DG(a-21:0/15:0/0:0) + Isoheneicosanoyl-CoA => TG(a-21:0/15:0/i-21:0) + Coenzyme A; catalysed by Diacylglycerol O-acyltransferase 1 (DGAT1)

## Linked pathways
Glycolysis via Dihydroxyacetone phosphate

## Proteins
Glycerol-3-phosphate acyltransferase 1, mitochondrial (GPAM, Q9HCL2); Glycerol-3-phosphate dehydrogenase [NAD(+)], cytoplasmic (GPD1, P21695); 1-acyl-sn-glycerol-3-phosphate acyltransferase alpha (AGPAT1, Q99943); Diacylglycerol O-acyltransferase 1 (DGAT1, O75907); Phosphatidate phosphatase LPIN1 (LPIN1, Q14693)

## Metabolites
Anteisoheneicosanoyl-CoA; Coenzyme A; DG(a-21:0/15:0/0:0); Dihydroxyacetone phosphate; Glycerol 3-phosphate; Hydrogen Ion; Isoheneicosanoyl-CoA; LPA(a-21:0/0:0); NAD; NADH; PA(a-21:0/15:0); Pentadecanoyl-CoA; Phosphate; TG(a-21:0/15:0/i-21:0); Water

## Summary
A triglyceride (TG, triacylglycerol, TAG, or triacylglyceride) is an ester derived from glycerol and three fatty acids. Triglycerides are the main constituents of body fat in humans and other animals, as well as vegetable fat. They are also present in the blood to enable the bidirectional transference of adipose fat and blood glucose from the liver, and are a major component of human skin oils. (Wikipedia) De novo biosynthesis of triglycerides is also known as the phosphatidic acid pathway, and it is mainly associated with the liver and adipose tissue. All membrane-localized enzymes are coloured dark green in the image. First, dihydroxyacetone phosphate (or glycerone phosphate) from glycolysis is used by the cytosolic enzyme glycerol-3-phosphate dehydrogenase [NAD(+)] to synthesize sn-glycerol 3-phosphate. Second, the mitochondrial outer membrane enzyme glycerol-3-phosphate acyltransferase esterifies an acyl-group to the sn-1 position of sn-glycerol 3-phosphate to form 1-acyl-sn-glycerol 3-phosphate (lysophosphatidic acid or LPA). The next three steps are localized to the endoplasmic reticulum membrane. The enzyme 1-acyl-sn-glycerol-3-phosphate acyltransferase converts LPA into phosphatidic acid (1,2-diacyl-sn-glycerol 3-phosphate) by esterifying an acyl-group to the sn-2 position of the glycerol backbone. Next, magnesium-dependent phosphatidate phosphatase catalyzes the conversion of phosphatidic acid into diacylglycerol. Last, the enzyme diacylglycerol O-acyltransferase synthesizes triacylglycerol from diacylglycerol and a fatty acyl-CoA.

## References
PMID 18238778, PMID 21873652, PMID 16214399, PMID 8944226, PMID 24549054, PMID 7772607, PMID 14702039, PMID 17974005